One subsystem of Lactobacillus delbrueckii subsp. bulgaricus CNCM I-1519 (Tjmoutinho/Lactobacillus), a genome-scale metabolic model of Lactobacillus delbrueckii subsp. bulgaricus: 3 reactions and 3 genes.
The model file names no subsystems; reactions are grouped by the subsystem or pathway that their identifiers have in BiGG, VMH, KEGG or MetaCyc, so a group may be only a fragment of its pathway.

1. glutamate racemase, EC 5.1.1.3
   L-Glutamate ⇌ D-Glutamate  (cytosol)
   Genes: 1042400_._3_._peg_._500 or 1042400_._3_._peg_._851

2. UDP-N-acetylmuramoyl-L-alanine:D-glutamate ligase(ADP-forming), EC 6.3.2.9
   ATP + D-Glutamate + UDP-N-acetylmuramoyl-L-alanine → ADP + Phosphate + H+ + UDP-N-acetylmuramoyl-L-alanyl-D-glutamate  (cytosol)
   Genes: 1042400_._3_._peg_._1085

3. UDP-N-acetylmuramate:L-alanine ligase (ADP-forming), EC 6.3.2.8
   ATP + L-Alanine + UDP-MurNAc → ADP + Phosphate + H+ + UDP-N-acetylmuramoyl-L-alanine  (cytosol)

Genes: 1042400_._3_._peg_._1085, 1042400_._3_._peg_._500, 1042400_._3_._peg_._851

Subsystem: D-Glutamine and D-glutamate metabolism